Path2Models BMID000000141594: Chlorocyclohexane and chlorobenzene degradation
Organism: Pelagibacterium halotolerans (strain JCM 15775 / CGMCC 1.7692 / B2)
11 reactions and 7 genes.
The model assigns no subsystems; reactions are grouped by the KEGG pathway of their KEGG reaction, so a group may be only a fragment of its pathway. Arrows are two-way because the pipeline did not curate directions.

- 2 H(+) + 2-chloro-cis,cis-muconate(2-) <=> 3-chlorocatechol + dioxygen in the intracellular. catechol:oxygen 1,2-oxidoreductase (EC 1.13.11.1), encoded by KKY_341. KEGG R06839.
- H(+) + 2,3,5-trichloro-cis,cis-muconate(2-) <=> dioxygen + 3,4,6-trichlorocatechol in the intracellular. catechol:oxygen 1,2-oxidoreductase (EC 1.13.11.1), encoded by KKY_341. KEGG R06833.
- 2 H(+) + maleylacetate <=> dioxygen + benzene-1,2,4-triol in the intracellular. Benzene-1,2,4-triol:oxygen 1,2-oxidoreductase (decyclizing) (EC 1.13.11.37), encoded by KKY_96. KEGG R03891, R04061.
- H2O + NADP(+) + benzene-1,2,4-triol <=> H(+) + dioxygen + resorcinol + NADPH in the intracellular. Resorcinol,NADPH:oxogen oxidoreductase (2-hydroxylating) (EC 1.14.13.7), encoded by KKY_2081. KEGG R05249.
- H2O + 3,5-dichlorocatechol + NADP(+) <=> H(+) + 2,4-dichlorophenol + dioxygen + NADPH in the intracellular. 2,4-dichlorophenol,NADPH:oxygen oxidoreductase(6-hydroxylating) (EC 1.14.13.20), encoded by KKY_3150. KEGG R03997.
- H2O + 4-chlorocatechol + NADP(+) <=> H(+) + dioxygen + 4-chlorophenol + NADPH in the intracellular. 4-chlorophenol,NADPH:oxygen oxidoreductase (6-hydroxylating) (EC 1.14.13.-, 1.14.13.20), encoded by KKY_3150. KEGG R05441.
- H(+) + 5-Chloro-2-hydroxymuconic semialdehyde <=> 4-chlorocatechol + dioxygen in the intracellular. R05406 (EC 1.13.11.2), encoded by KKY_2086. KEGG R05406.
- 2 H(+) + 3-chloro-cis,cis-muconate(2-) <=> 4-chlorocatechol + dioxygen in the intracellular. R04258 (EC 1.13.11.1), encoded by KKY_341. KEGG R04258.
- H(+) + tetrachloro-cis,cis-muconate(2-) <=> dioxygen + tetrachlorocatechol in the intracellular. tetrachlorocatechol:oxygen 1,2-oxidoreductase (EC 1.13.11.1), encoded by KKY_341. KEGG R09134.
- H(+) + glycolate + Cl(-) <=> chloroacetate + H2O in the intracellular. Chloroacetic acid halidohydrolase (EC 3.8.1.10, 3.8.1.2, 3.8.1.3, 3.8.1.9), encoded by KKY_31 or MetaCyc_GJXT_31_MONOMER. KEGG R05287.
- H(+) + 3-chloro-cis,cis-muconate(2-) <=> (2-chloro-5-oxo-2,5-dihydro-2-furyl)acetate in the intracellular. 2-Chloro-2,5-dihydro-5-oxofuran-2-acetate lyase (decyclizing) (EC 5.5.1.7), no gene assigned. KEGG R04259.